One subsystem of bin94.mdl (vicru93/Community-scale-metabolic-modelling-in-AD), a genome-scale metabolic model of an organism or community that the file does not name: 5 reactions and 7 genes.
The model file names no subsystems; reactions are grouped by the subsystem or pathway that their identifiers have in BiGG, VMH, KEGG or MetaCyc, so a group may be only a fragment of its pathway.

reaction | equation | compartment | EC | gene rule | PMID
maltose glucohydrolase | H2O + Maltose → 2 D-Glucose | cytosol | 3.2.1.20 | bin94.fa_assembly.RAST.CDS.353 and bin94.fa_assembly.RAST.CDS.353_mRNA | -
alpha,alpha-Trehalose:orthophosphate beta-D-glucosyltransferase | Phosphate + TRHL ⇌ D-Glucose + beta-D-Glucose 1-phosphate | cytosol | 2.4.1.64 | bin94.fa_assembly.RAST.CDS.744 and bin94.fa_assembly.RAST.CDS.743 | -
Maltose:phosphate 1-beta-D-glucosyltransferase | Phosphate + Maltose ⇌ D-Glucose + beta-D-Glucose 1-phosphate | cytosol | 2.4.1.8 | bin94.fa_assembly.RAST.CDS.744 and bin94.fa_assembly.RAST.CDS.743 | -
ATP:alpha-D-glucose-1-phosphate adenylyltransferase | ATP + Glucose-1-phosphate → PPi + ADPglucose | cytosol | 2.7.7.27 | bin94.fa_assembly.RAST.CDS.184 and bin94.fa_assembly.RAST.CDS.184_mRNA | -
cellobiose glucohydrolase | H2O + CELB → 2 D-Glucose | cytosol | 3.2.1.74, 3.2.1.21 | bin94.fa_assembly.RAST.CDS.857 | -

Genes: bin94.fa_assembly.RAST.CDS.353, bin94.fa_assembly.RAST.CDS.353_mRNA, bin94.fa_assembly.RAST.CDS.184, bin94.fa_assembly.RAST.CDS.184_mRNA, bin94.fa_assembly.RAST.CDS.744, bin94.fa_assembly.RAST.CDS.743, bin94.fa_assembly.RAST.CDS.857

Subsystem: Starch and sucrose metabolism